# Nitrogen metabolism - Methanosarcina sp. MTP4
KEGG pathway metm00910
Organism: Methanosarcina sp. MTP4 (Prokaryotes > Archaea > Methanobacteriota > Methanosarcina)
Projected from a reference pathway through KEGG orthologs, so not all of it need apply to this organism.
Class: Metabolism > Energy metabolism

[Reactions]
Nitrogen => Ammonia. 16 ATP + Nitrogen + 8 Reduced ferredoxin + 8 H+ + 16 H2O <=> 16 Orthophosphate + 16 ADP + 8 Oxidized ferredoxin + 2 Ammonia + Hydrogen (R05185, EC 1.18.6.1). Catalysed by nitrogenase iron protein NifH: MSMTP_1805.
Ammonia => L-Glutamine. ATP + L-Glutamate + Ammonia <=> ADP + Orthophosphate + L-Glutamine (R00253, EC 6.3.1.2). Catalysed by glutamine synthetase: MSMTP_0398, MSMTP_1854.
L-Glutamate <=> Ammonia. L-Glutamate + NAD+ + H2O <=> 2-Oxoglutarate + Ammonia + NADH + H+ (R00243, EC 1.4.1.3). Catalysed by glutamate dehydrogenase (NAD(P)+): MSMTP_2318, MSMTP_1507.
L-Glutamate <=> Ammonia. L-Glutamate + NADP+ + H2O <=> 2-Oxoglutarate + Ammonia + NADPH + H+ (R00248, EC 1.4.1.13, 1.4.1.3). Catalysed by glutamate dehydrogenase (NAD(P)+): MSMTP_2318, MSMTP_1507; glutamate synthase (NADPH) small chain: MSMTP_0713.
L-Glutamine => L-Glutamate. 2 L-Glutamate + NADP+ <=> L-Glutamine + 2-Oxoglutarate + NADPH + H+ (R00114, EC 1.4.1.13). Catalysed by glutamate synthase (NADPH) small chain: MSMTP_0713.
CO2 => HCO3-. HCO3- + H+ <=> CO2 + H2O (R10092, EC 4.2.1.1). Catalysed by carbonic anhydrase: MSMTP_1781.
Hydroxylamine => Ammonia. Ammonia + NAD+ + H2O <=> Hydroxylamine + NADH + H+ (R00143, EC 1.7.99.1). Catalysed by hydroxylamine reductase: MSMTP_1981.
